Amino sugar and nucleotide sugar metabolism in Bifidobacterium bifidum (metagenomic species pangenome msp_0419)
Subsystem of Gut microbiome atlas model msp_0419, a genome-scale metabolic model of Bifidobacterium bifidum (metagenomic species pangenome msp_0419). It holds 17 reactions.
The model file names no subsystems; reactions are grouped by the subsystem or pathway that their identifiers have in BiGG, VMH, KEGG or MetaCyc, so a group may be only a fragment of its pathway.

reaction | equation | compartment | EC | gene rule | PMID
Hexosaminidase | H2O + Chitobiose → 2 N-Acetyl-D-glucosamine | cytosol | 3.2.1.52 | - | -
Protein-N(pai)-phosphohistidine:sugar N(pai)-phosphotransferase | H+ + N-Acetyl-D-glucosamine + Protein N-pros-phosphohistidine → N-Acetyl-D-glucosamine 6-phosphate + Protein histidine | cytosol | 2.7.1.69 | - | -
N-Acetyl-D-glucosamine-6-phosphate amidohydrolase | H2O + N-Acetyl-D-glucosamine 6-phosphate → Acetate + D-Glucosamine phosphate | cytosol | 3.5.1.25 | - | -
D-Glucosamine-6-phosphate ketol-isomerase(deaminating) | H2O + D-Glucosamine phosphate ⇌ NH3 + D-fructose-6-phosphate | cytosol | 3.5.99.6 | - | -
D-Glucosamine 1-phosphate 1,6-phosphomutase | D-Glucosamine1-phosphate ⇌ D-Glucosamine phosphate | cytosol | 5.4.2.10, 5.4.2.2 | - | -
N-Acetyl-D-glucosamine 6-phosphate 2-epimerase | N-Acetyl-D-glucosamine 6-phosphate ⇌ N-Acetylmannosamine 6-phosphate | cytosol | 5.1.3.9 | - | -
CDPglucose 4,6-hydro-lyase | CDP-glucose → H2O + CDP-4-dehydro-6-deoxy-D-glucose | cytosol | 4.2.1.45 | - | -
Acetyl-CoA:D-glucosamine-1-phosphate N-acetyltransferase | Acetyl-CoA + D-Glucosamine1-phosphate → CoA + H+ + N-Acetyl-D-glucosamine1-phosphate | cytosol | 2.3.1.157, 2.3.1.4 | - | -
UTP:N-acetyl-alpha-D-glucosamine-1-phosphate uridylyltransferase | UTP + N-Acetyl-D-glucosamine1-phosphate ⇌ PPi + UDP-N-acetylglucosamine | cytosol | 2.7.7.23 | - | -
UDP-N-acetyl-D-glucosamine 2-epimerase | UDP-N-acetylglucosamine ⇌ UDP-N-acetyl-D-mannosamine | cytosol | 5.1.3.14 | - | -
rxn01953 | H2O + UDP-N-acetyl-D-mannosamine → UDP + N-Acetyl-D-mannosamine | cytosol | 3.1.4.-, 5.1.3.14 | - | -
Phosphoenolpyruvate:UDP-N-acetyl-D-glucosamine | UDP-N-acetylglucosamine + Phosphoenolpyruvate ⇌ Phosphate + H+ + UDP-N-acetylglucosamine enolpyruvate | cytosol | 2.5.1.7 | - | -
UDP-N-acetylmuramate:NADP+ oxidoreductase | NADH + H+ + UDP-N-acetylglucosamine enolpyruvate → NAD + UDP-MurNAc | cytosol | 1.1.1.158 | - | -
UDP-N-acetylmuramate:NADP+ oxidoreductase | NADPH + H+ + UDP-N-acetylglucosamine enolpyruvate → NADP + UDP-MurNAc | cytosol | 1.1.1.158 | - | -
rxn04703 | H2O + 2 NAD + UDP-N-acetyl-D-galactosamine → 2 NADH + 3 H+ + UDP-N-acetyl-D-galactosaminuronic acid | cytosol | 1.1.1.- | - | -
rxn07474 | 2-Oxoglutarate + UDP-L-Ara4N → L-Glutamate + UDP-L-Ara4O | cytosol | 2.6.1.- | - | -
N-acetylmuramate 6-phosphate hydrolase | H2O + MurNAc 6-phosphate → D-Lactate + N-Acetyl-D-glucosamine 6-phosphate | cytosol | 4.2.1.126 | - | -